# Metabolic pathways - Capra hircus (goat) (part 11 of 14)
KEGG pathway chx01100
Organism: Capra hircus (goat) (Eukaryotes > Animals > Mammals > Artiodactyla)
The steps and any description are KEGG's general ones. This genome's genes are matched to them by orthology.

Further reactions:
  D-Tagatose 6-phosphate <=> D-Tagatose 1,6-bisphosphate. ITP + D-Tagatose 6-phosphate <=> IDP + D-Tagatose 1,6-bisphosphate (R03239, EC 2.7.1.11). Catalysed by 6-phosphofructokinase 1: PFKM, 102187810, PFKP.
  D-myo-Inositol 1,4,5-trisphosphate <=> 1D-myo-Inositol 1,4-bisphosphate. D-myo-Inositol 1,4,5-trisphosphate + H2O <=> 1D-myo-Inositol 1,4-bisphosphate + Orthophosphate (R03394, EC 3.1.3.56). Catalysed by inositol polyphosphate 5-phosphatase INPP5A: INPP5A; inositol polyphosphate 5-phosphatase INPP5J/K: INPP5J, INPP5K.
  1D-myo-Inositol 1,4-bisphosphate <=> myo-Inositol 4-phosphate. 1D-myo-Inositol 1,4-bisphosphate + H2O <=> myo-Inositol 4-phosphate + Orthophosphate (R03393, EC 3.1.3.57). Catalysed by inositol polyphosphate 1-phosphatase: INPP1.
  myo-Inositol 4-phosphate <=> myo-Inositol. myo-Inositol 4-phosphate + H2O <=> myo-Inositol + Orthophosphate (R01186, EC 3.1.3.25). Catalysed by myo-inositol-1(or 4)-monophosphatase: IMPA1, IMPA2.
  D-myo-Inositol 1,4,5-trisphosphate <=> 1D-myo-Inositol 1,3,4,5-tetrakisphosphate. 1D-myo-Inositol 1,3,4,5-tetrakisphosphate + H2O <=> D-myo-Inositol 1,4,5-trisphosphate + Orthophosphate (R03434, EC 3.1.3.62). Catalysed by multiple inositol-polyphosphate phosphatase / 2,3-bisphosphoglycerate 3-phosphatase: MINPP1.
  1D-myo-Inositol 1,3,4,5-tetrakisphosphate <=> 1D-myo-Inositol 1,3,4-trisphosphate. ATP + 1D-myo-Inositol 1,3,4-trisphosphate <=> ADP + 1D-myo-Inositol 1,3,4,5-tetrakisphosphate (R03428, EC 2.7.1.159). Catalysed by inositol-1,3,4-trisphosphate 5/6-kinase / inositol-tetrakisphosphate 1-kinase: ITPK1.
  D-myo-Inositol 1,4,5-trisphosphate <=> 1D-myo-Inositol 1,4,5,6-tetrakisphosphate. ATP + D-myo-Inositol 1,4,5-trisphosphate <=> ADP + 1D-myo-Inositol 1,4,5,6-tetrakisphosphate (R05800, EC 2.7.1.151). Catalysed by inositol-polyphosphate multikinase: IPMK.
  1D-myo-Inositol 1,4,5,6-tetrakisphosphate <=> 1D-myo-Inositol 1,3,4,5,6-pentakisphosphate. ATP + 1D-myo-Inositol 1,4,5,6-tetrakisphosphate <=> ADP + 1D-myo-Inositol 1,3,4,5,6-pentakisphosphate (R05801, EC 2.7.1.151). Catalysed by inositol-polyphosphate multikinase: IPMK.
  Putrescine <=> 4-Aminobutyraldehyde. Putrescine + Oxygen + H2O <=> 4-Aminobutyraldehyde + Ammonia + Hydrogen peroxide (R01151, EC 1.4.3.22). Catalysed by diamine oxidase: AOC1.
  4-Aminobutyraldehyde <=> 4-Aminobutanoate. 4-Aminobutyraldehyde + NADP+ + H2O <=> 4-Aminobutanoate + NADPH + H+ (R01986, EC 1.2.1.3). Catalysed by aldehyde dehydrogenase (NAD+): ALDH16A1, ALDH2, ALDH1B1, ALDH3A2; aldehyde dehydrogenase family 9 member A1: ALDH9A1; aldehyde dehydrogenase family 7 member A1: ALDH7A1.
  4-Aminobutyraldehyde <=> 4-Aminobutanoate. 4-Aminobutyraldehyde + NAD+ + H2O <=> 4-Aminobutanoate + NADH + H+ (R02549, EC 1.2.1.3). Catalysed by aldehyde dehydrogenase (NAD+): ALDH16A1, ALDH2, ALDH1B1, ALDH3A2; aldehyde dehydrogenase family 9 member A1: ALDH9A1; aldehyde dehydrogenase family 7 member A1: ALDH7A1.
  N-Methylputrescine <=> 1-Methylpyrrolinium. N-Methylputrescine + Oxygen + H+ <=> 1-Methylpyrrolinium + Hydrogen peroxide + Ammonia (R04027, EC 1.4.3.21). Catalysed by primary-amine oxidase: 102168295, AOC2, 102169793, 102170459, 102182869, 106501774.
  Putrescine <=> N-Acetylputrescine. Acetyl-CoA + Putrescine <=> CoA + N-Acetylputrescine (R01154, EC 2.3.1.57). Catalysed by diamine N-acetyltransferase: SAT1 (100860804), SAT2 (102169129).
  Spermidine <=> Spermine. S-Adenosylmethioninamine + Spermidine <=> 5'-Methylthioadenosine + Spermine (R02869, EC 2.5.1.22). Catalysed by spermine synthase: SMS (102190676).
  5-Hydroxy-L-tryptophan <=> 5-Hydroxy-N-formylkynurenine. 5-Hydroxy-L-tryptophan + Oxygen <=> 5-Hydroxy-N-formylkynurenine (R02702, EC 1.13.11.52). Catalysed by indoleamine 2,3-dioxygenase: IDO1, IDO2.
  5-Hydroxy-N-formylkynurenine <=> 5-Hydroxykynurenine. 5-Hydroxy-N-formylkynurenine + H2O <=> 5-Hydroxykynurenine + Formate (R04911, EC 3.5.1.9). Catalysed by arylformamidase: AFMID.
  L-Noradrenaline <=> 3,4-Dihydroxymandelaldehyde. L-Noradrenaline + H2O + Oxygen <=> 3,4-Dihydroxymandelaldehyde + Ammonia + Hydrogen peroxide (R02532, EC 1.4.3.4). Catalysed by monoamine oxidase: MAOA, 102180115, 108633215.
  3,4-Dihydroxymandelaldehyde <=> L-Adrenaline. L-Adrenaline + H2O + Oxygen <=> 3,4-Dihydroxymandelaldehyde + Methylamine + Hydrogen peroxide (R02919, EC 1.4.3.4). Catalysed by monoamine oxidase: MAOA, 102180115, 108633215.
  L-Adrenaline <=> L-Metanephrine. S-Adenosyl-L-methionine + L-Adrenaline <=> S-Adenosyl-L-homocysteine + L-Metanephrine (R02920, EC 2.1.1.6). Catalysed by catechol O-methyltransferase: 102173865, COMT.
  L-Metanephrine <=> 3-Methoxy-4-hydroxyphenylglycolaldehyde. L-Metanephrine + H2O + Oxygen <=> 3-Methoxy-4-hydroxyphenylglycolaldehyde + Hydrogen peroxide + Methylamine (R04894, EC 1.4.3.4). Catalysed by monoamine oxidase: MAOA, 102180115, 108633215.
  3-Methoxy-4-hydroxyphenylglycolaldehyde <=> 3-Methoxy-4-hydroxymandelate. 3-Methoxy-4-hydroxyphenylglycolaldehyde + NAD+ + H2O <=> 3-Methoxy-4-hydroxymandelate + NADH + H+ (R04891, EC 1.2.1.5). Catalysed by aldehyde dehydrogenase (NAD(P)+): ALDH3A1, 102185156, ALDH3B1.
  3-Methoxy-4-hydroxyphenylglycolaldehyde <=> 3-Methoxy-4-hydroxymandelate. 3-Methoxy-4-hydroxyphenylglycolaldehyde + NADP+ + H2O <=> 3-Methoxy-4-hydroxymandelate + NADPH + H+ (R04892, EC 1.2.1.5). Catalysed by aldehyde dehydrogenase (NAD(P)+): ALDH3A1, 102185156, ALDH3B1.
  3,4-Dihydroxymandelaldehyde <=> 3,4-Dihydroxyphenylethyleneglycol. 3,4-Dihydroxyphenylethyleneglycol + NAD+ <=> 3,4-Dihydroxymandelaldehyde + NADH + H+ (R04880, EC 1.1.1.1). Catalysed by S-(hydroxymethyl)glutathione dehydrogenase / alcohol dehydrogenase: 102186197; alcohol dehydrogenase 1/7: ADH7, 102181105; alcohol dehydrogenase 6: 102177153, 102183581; alcohol dehydrogenase 4: 102173738, 102176872.
  3,4-Dihydroxyphenylethyleneglycol <=> 3-Methoxy-4-hydroxyphenylethyleneglycol. S-Adenosyl-L-methionine + 3,4-Dihydroxyphenylethyleneglycol <=> S-Adenosyl-L-homocysteine + 3-Methoxy-4-hydroxyphenylethyleneglycol (R04881, EC 2.1.1.6). Catalysed by catechol O-methyltransferase: 102173865, COMT.
  3,4-Dihydroxymandelaldehyde <=> 3,4-Dihydroxymandelate. 3,4-Dihydroxymandelaldehyde + NAD+ + H2O <=> 3,4-Dihydroxymandelate + NADH + H+ (R04882, EC 1.2.1.5). Catalysed by aldehyde dehydrogenase (NAD(P)+): ALDH3A1, 102185156, ALDH3B1.
  3,4-Dihydroxymandelate <=> 3-Methoxy-4-hydroxymandelate. S-Adenosyl-L-methionine + 3,4-Dihydroxymandelate <=> S-Adenosyl-L-homocysteine + 3-Methoxy-4-hydroxymandelate (R04887, EC 2.1.1.6). Catalysed by catechol O-methyltransferase: 102173865, COMT.
  3,4-Dihydroxymandelaldehyde <=> 3,4-Dihydroxymandelate. 3,4-Dihydroxymandelaldehyde + NADP+ + H2O <=> 3,4-Dihydroxymandelate + NADPH + H+ (R04883, EC 1.2.1.5). Catalysed by aldehyde dehydrogenase (NAD(P)+): ALDH3A1, 102185156, ALDH3B1.
  L-Noradrenaline <=> L-Normetanephrine. S-Adenosyl-L-methionine + L-Noradrenaline <=> S-Adenosyl-L-homocysteine + L-Normetanephrine (R02534, EC 2.1.1.6). Catalysed by catechol O-methyltransferase: 102173865, COMT.
  L-Normetanephrine <=> 3-Methoxy-4-hydroxyphenylglycolaldehyde. L-Normetanephrine + H2O + Oxygen <=> 3-Methoxy-4-hydroxyphenylglycolaldehyde + Ammonia + Hydrogen peroxide (R04893, EC 1.4.3.4). Catalysed by monoamine oxidase: MAOA, 102180115, 108633215.
  L-Glutamate 5-semialdehyde <=> L-Glutamate. L-Glutamate 5-semialdehyde + NAD+ + H2O <=> L-Glutamate + NADH + H+ (R00245, EC 1.2.1.88). Catalysed by 1-pyrroline-5-carboxylate dehydrogenase: ALDH4A1.
  3'-Phosphoadenylyl sulfate <=> Adenylyl sulfate. 3'-Phosphoadenylyl sulfate + H2O <=> Adenylyl sulfate + Orthophosphate (R00508, EC 3.1.3.7). Catalysed by 3'(2'), 5'-bisphosphate nucleotidase: BPNT1 (102177550); Golgi-resident PAP phosphatase: BPNT2 (102187243).
  D-Galactose <=> Galactitol. D-Galactose + NADH + H+ <=> Galactitol + NAD+ (R01093, EC 1.1.1.21). Catalysed by aldehyde reductase: AKR1B1, 102187646.
  D-Galactose <=> Galactitol. D-Galactose + NADPH + H+ <=> Galactitol + NADP+ (R01095, EC 1.1.1.21). Catalysed by aldehyde reductase: AKR1B1, 102187646.
  UDP-alpha-D-galactose <=> Lactose. UDP-alpha-D-galactose + D-Glucose <=> UDP + Lactose (R00503, EC 2.4.1.22). Catalysed by alpha-lactalbumin: LALBA (100860779); beta-1,4-galactosyltransferase 1: B4GALT1; beta-1,4-galactosyltransferase 2: B4GALT2.
  Lactose <=> alpha-D-Glucose + D-Galactose. Lactose + H2O <=> alpha-D-Glucose + D-Galactose (R01678, EC 3.2.1.108, 3.2.1.23). Catalysed by lactase-phlorizin hydrolase: LCT (102170472); beta-galactosidase: GLB1.
  Raffinose <=> Sucrose. Raffinose + H2O <=> D-Galactose + Sucrose (R01103, EC 3.2.1.22). Catalysed by alpha-galactosidase: GLA (102175656).
  Melibiose <=> D-Glucose. Melibiose + H2O <=> D-Galactose + D-Glucose (R01101, EC 3.2.1.22). Catalysed by alpha-galactosidase: GLA.
  D-Gal alpha 1->6D-Gal alpha 1->6D-Glucose <=> D-Galactose. D-Gal alpha 1->6D-Gal alpha 1->6D-Glucose + H2O <=> D-Galactose + Melibiose (R05549, EC 3.2.1.22). Catalysed by alpha-galactosidase: GLA.
  Raffinose <=> Stachyose. Stachyose + H2O <=> Raffinose + D-Galactose (R03634, EC 3.2.1.22). Catalysed by alpha-galactosidase: GLA.
  1-Alkyl-2-acylglycerol <=> 1-Alkyl-2-acylglycerophosphoethanolamine. CDP-ethanolamine + 1-Alkyl-2-acylglycerol <=> CMP + 1-Alkyl-2-acylglycerophosphoethanolamine (R06364, EC 2.7.8.1). Catalysed by ethanolaminephosphotransferase: SELENOI; choline/ethanolamine phosphotransferase: CEPT1.
  sn-Glycerol 3-phosphate <=> Glycerone phosphate. sn-Glycerol 3-phosphate + NAD+ <=> Glycerone phosphate + NADH + H+ (R00842, EC 1.1.1.8). Catalysed by glycerol-3-phosphate dehydrogenase (NAD+): GPD1L (102170471), GPD1 (102171407).
  sn-Glycerol 3-phosphate <=> Glycerol. ATP + Glycerol <=> ADP + sn-Glycerol 3-phosphate (R00847, EC 2.7.1.30). Catalysed by glycerol kinase: GK (102170215), GK2 (102170683), 102184853, 108633198.
  sn-Glycerol 3-phosphate <=> Glycerone phosphate. sn-Glycerol 3-phosphate + FAD <=> Glycerone phosphate + FADH2 (R00848, EC 1.1.5.3). Catalysed by glycerol-3-phosphate dehydrogenase: GPD2 (102176370).
  Acylglycerone phosphate <=> O-Alkylglycerone phosphate. Acylglycerone phosphate + Long-chain alcohol <=> O-Alkylglycerone phosphate + Long-chain acid anion (R04311, EC 2.5.1.26). Catalysed by alkyldihydroxyacetonephosphate synthase: AGPS (102176465).
  1-Alkyl-2-acetyl-sn-glycerol <=> 2-Acetyl-1-alkyl-sn-glycero-3-phosphocholine. CDP-choline + 1-Alkyl-2-acetyl-sn-glycerol <=> CMP + 2-Acetyl-1-alkyl-sn-glycero-3-phosphocholine (R04321, EC 2.7.8.2). Catalysed by diacylglycerol cholinephosphotransferase: CHPT1; choline/ethanolamine phosphotransferase: CEPT1.
  2-Acetyl-1-alkyl-sn-glycero-3-phosphocholine <=> 1-Organyl-2-lyso-sn-glycero-3-phosphocholine. Acetyl-CoA + 1-Organyl-2-lyso-sn-glycero-3-phosphocholine <=> CoA + 2-Acetyl-1-alkyl-sn-glycero-3-phosphocholine (R03437, EC 2.3.1.67). Catalysed by lysophosphatidylcholine acyltransferase / lyso-PAF acetyltransferase: 102178967, LPCAT2 (102184933), LPCAT1 (102186907); lysophospholipid acyltransferase: LPCAT4 (102190522).
  1-Organyl-2-lyso-sn-glycero-3-phosphocholine <=> 1-Radyl-2-acyl-sn-glycero-3-phosphocholine. Acyl-CoA + 1-Organyl-2-lyso-sn-glycero-3-phosphocholine <=> CoA + 1-Radyl-2-acyl-sn-glycero-3-phosphocholine (R03438, EC 2.3.1.23). Catalysed by lysophosphatidylcholine acyltransferase / lyso-PAF acetyltransferase: 102178967, LPCAT2, LPCAT1.
  1-Organyl-2-lyso-sn-glycero-3-phosphocholine <=> 1-Radyl-2-acyl-sn-glycero-3-phosphocholine. 1-Radyl-2-acyl-sn-glycero-3-phosphocholine + H2O <=> 1-Organyl-2-lyso-sn-glycero-3-phosphocholine + Carboxylate (R07387, EC 3.1.1.4). Catalysed by secretory phospholipase A2: PLA2G2C, 102168673, PLA2G5, PLA2G3, 102170006, PLA2G2A, 102170564, PLA2G1B, 102172230, PLA2G12B, PLA2G12A, PLA2G2F, PLA2G2E, 108633234; phospholipase B1, membrane-associated: PLB1; cytosolic phospholipase A2: 102175216, PLA2G4A, PLA2G4E, PLA2G4D, PLA2G4F; calcium-independent phospholipase A2: PLA2G6; HRAS-like suppressor 3: 102174470, 102176672, 102189031, 108634204, 108634205.
  2-Acetyl-1-alkyl-sn-glycero-3-phosphocholine <=> 1-Organyl-2-lyso-sn-glycero-3-phosphocholine. 2-Acetyl-1-alkyl-sn-glycero-3-phosphocholine + H2O <=> 1-Organyl-2-lyso-sn-glycero-3-phosphocholine + Acetate (R04452, EC 3.1.1.47). Catalysed by platelet-activating factor acetylhydrolase: PAFAH2 (102172852), PLA2G7 (102184103); platelet-activating factor acetylhydrolase IB subunit alpha: PAFAH1B1 (102181532); platelet-activating factor acetylhydrolase IB subunit beta/gamma: PAFAH1B3 (102172928), PAFAH1B2 (102185383).
  1,2-Diacyl-sn-glycerol <=> Phosphatidate. ATP + 1,2-Diacyl-sn-glycerol <=> ADP + Phosphatidate (R02240, EC 2.7.1.107). Catalysed by diacylglycerol kinase (ATP): DGKD (102171485), DGKH (102174853), DGKA (102175275), DGKI (102175743), DGKB (102176295), DGKG (102177282), DGKK (102181375), DGKE (102183908), DGKZ (102184173), DGKQ (102189384).
  N-Acetyl-D-glucosamine 6-phosphate <=> D-Glucosamine 6-phosphate. N-Acetyl-D-glucosamine 6-phosphate + H2O <=> D-Glucosamine 6-phosphate + Acetate (R02059, EC 3.5.1.25). Catalysed by N-acetylglucosamine-6-phosphate deacetylase: AMDHD2 (102184684).
  cis-4-Hydroxy-D-proline <=> 1-Pyrroline-4-hydroxy-2-carboxylate. cis-4-Hydroxy-D-proline + Oxygen <=> 1-Pyrroline-4-hydroxy-2-carboxylate + Hydrogen peroxide (R04221, EC 1.4.3.3). Catalysed by D-amino-acid oxidase: DAO.
  3-(Methylthio)propanoate <=> 1,2-Dihydroxy-5-(methylthio)pent-1-en-3-one. 1,2-Dihydroxy-5-(methylthio)pent-1-en-3-one + Oxygen <=> 3-(Methylthio)propanoate + Formate + CO (R07363, EC 1.13.11.53). Catalysed by 1,2-dihydroxy-3-keto-5-methylthiopentene dioxygenase: ADI1.
  Ethylene oxide <=> Ethylene glycol. Ethylene oxide + H2O <=> Ethylene glycol (R05842, EC 3.3.2.10). Catalysed by soluble epoxide hydrolase / lipid-phosphate phosphatase: EPHX2 (102185835).
  Phytic acid <=> 1-Diphosinositol pentakisphosphate. ATP + Phytic acid <=> ADP + 1-Diphosinositol pentakisphosphate (R05799, EC 2.7.4.24). Catalysed by inositol-hexakisphosphate/diphosphoinositol-pentakisphosphate 1-kinase: PPIP5K1 (102181541), PPIP5K2 (102190688).
  1-Diphosinositol pentakisphosphate <=> 1D-myo-Inositol 1,5-bis(diphosphate) 2,3,4,6-tetrakisphosphate. ATP + 1-Diphosinositol pentakisphosphate <=> ADP + 1D-myo-Inositol 1,5-bis(diphosphate) 2,3,4,6-tetrakisphosphate (R10548, EC 2.7.4.21). Catalysed by inositol-hexakisphosphate 5-kinase: IP6K1 (102178224), IP6K3 (102185047), IP6K2 (102187085).
  Phytic acid <=> 5-PP-InsP5. ATP + Phytic acid <=> ADP + 5-PP-InsP5 (R09087, EC 2.7.4.21). Catalysed by inositol-hexakisphosphate 5-kinase: IP6K1, IP6K3, IP6K2.
  5-PP-InsP5 <=> 1D-myo-Inositol 1,5-bis(diphosphate) 2,3,4,6-tetrakisphosphate. ATP + 5-PP-InsP5 <=> ADP + 1D-myo-Inositol 1,5-bis(diphosphate) 2,3,4,6-tetrakisphosphate (R08964, EC 2.7.4.24). Catalysed by inositol-hexakisphosphate/diphosphoinositol-pentakisphosphate 1-kinase: PPIP5K1, PPIP5K2.
  Calcidiol <=> Secalciferol. Calcidiol + 2 Reduced adrenal ferredoxin + 2 H+ + Oxygen <=> Secalciferol + 2 Oxidized adrenal ferredoxin + H2O (R09516, EC 1.14.15.16). Catalysed by vitamin D3 24-hydroxylase: CYP24A1 (102178921).
  Calcitriol <=> Calcitetrol. Calcitriol + 2 Reduced adrenal ferredoxin + 2 H+ + Oxygen <=> Calcitetrol + 2 Oxidized adrenal ferredoxin + H2O (R09515, EC 1.14.15.16). Catalysed by vitamin D3 24-hydroxylase: CYP24A1.
  1-Acylglycerol <=> 1-Acyl-sn-glycerol 3-phosphate. ATP + 1-Acylglycerol <=> ADP + 1-Acyl-sn-glycerol 3-phosphate (R02757, EC 2.7.1.94). Catalysed by acylglycerol kinase: AGK (102176096).
  1-Acylglycerol <=> 1,2-Diacyl-sn-glycerol. Acyl-CoA + 1-Acylglycerol <=> CoA + 1,2-Diacyl-sn-glycerol (R03755, EC 2.3.1.22). Catalysed by 2-acylglycerol O-acyltransferase 3: 108633223, 108633884; 2-acylglycerol O-acyltransferase 2: 102172465, 102172740, 102173866, 102179090, 102190037; 2-acylglycerol O-acyltransferase 1: MOGAT1 (102185127).
  1-Acylglycerol <=> 1,2-Diacyl-sn-glycerol. 2,3-Dehydroacyl-CoA + 1-Acylglycerol <=> CoA + 1,2-Diacyl-sn-glycerol (R03756, EC 2.3.1.22). Catalysed by 2-acylglycerol O-acyltransferase 3: 108633223, 108633884; 2-acylglycerol O-acyltransferase 2: 102172465, 102172740, 102173866, 102179090, 102190037; 2-acylglycerol O-acyltransferase 1: MOGAT1.
  Lactosylceramide <=> Globotriaosylceramide. H2O + Globotriaosylceramide <=> D-Galactose + Lactosylceramide (R05961, EC 3.2.1.22). Catalysed by alpha-galactosidase: GLA.
  Globotriaosylceramide <=> Globoside. H2O + Globoside <=> N-Acetyl-D-galactosamine + Globotriaosylceramide (R05963, EC 3.2.1.52). Catalysed by hexosaminidase: HEXA, HEXB, 102181993, 108634972.
  Globoside <=> Galactosylgloboside. UDP-D-galactose + Globoside <=> UDP + Galactosylgloboside (R05964, EC 2.4.1.-). Catalysed by beta-1,3-galactosyltransferase 5: B3GALT5.
  Galactosylgloboside <=> Monosialylgalactosylgloboside. CMP-N-acetylneuraminate + Galactosylgloboside <=> CMP + Monosialylgalactosylgloboside (R05967, EC 2.4.3.2). Catalysed by beta-galactoside alpha-2,3-sialyltransferase (sialyltransferase 4A): ST3GAL1; beta-galactoside alpha-2,3-sialyltransferase (sialyltransferase 4B): ST3GAL2.
  Monosialylgalactosylgloboside <=> V3(NeuAc)2-Gb5Cer. Monosialylgalactosylgloboside + CMP-N-acetylneuraminate <=> V3(NeuAc)2-Gb5Cer + CMP (R13175, EC 2.4.3.8). Catalysed by alpha-N-acetylneuraminate alpha-2,8-sialyltransferase (sialyltransferase 8A): ST8SIA1.
  Globoside <=> IV4-alpha-Gal-Gb4Cer. UDP-D-galactose + Globoside <=> UDP + IV4-alpha-Gal-Gb4Cer (R11376, EC 2.4.1.228). Catalysed by lactosylceramide 4-alpha-galactosyltransferase: A4GALT.
  IV4-alpha-Gal-Gb4Cer <=> NORint. UDP-N-acetyl-D-galactosamine + IV4-alpha-Gal-Gb4Cer <=> UDP + NORint (R11379, EC 2.4.1.79). Catalysed by galactosylgalactosylglucosylceramide beta-D-acetylgalactosaminyltransferase: B3GALNT1.
  NORint <=> NOR2 antigen. UDP-D-galactose + NORint <=> UDP + NOR2 antigen (R11377, EC 2.4.1.228). Catalysed by lactosylceramide 4-alpha-galactosyltransferase: A4GALT.
  Lactosylceramide <=> iGb3-Cer. UDP-D-galactose + Lactosylceramide <=> UDP + iGb3-Cer (R11320, EC 2.4.1.87). Catalysed by alpha-1,3-galactosyltransferase 2: A3GALT2 (108637492).
  GM3 <=> GM2. UDP-N-acetyl-D-galactosamine + GM3 <=> UDP + GM2 (R05939, EC 2.4.1.92). Catalysed by (N-Acetylneuraminyl)-galactosylglucosylceramide N-acetylgalactosaminyltransferase: B4GALNT1 (102173266).
  GM2 <=> GM1. UDP-D-galactose + GM2 <=> UDP + GM1 (R05941, EC 2.4.1.62). Catalysed by ganglioside galactosyltransferase: B3GALT4 (102182551).
  GM1 <=> GD1a. CMP-N-acetylneuraminate + GM1 <=> CMP + GD1a (R05942, EC 2.4.3.2). Catalysed by beta-galactoside alpha-2,3-sialyltransferase (sialyltransferase 4A): ST3GAL1; beta-galactoside alpha-2,3-sialyltransferase (sialyltransferase 4B): ST3GAL2.
  GD1a <=> GT1a. CMP-N-acetylneuraminate + GD1a <=> CMP + GT1a (R05943, EC 2.4.3.-). Catalysed by alpha-N-acetyl-neuraminate alpha-2,8-sialyltransferase (sialyltransferase 8E): ST8SIA5.
  GM2 <=> GM1. GM1 + H2O <=> GM2 + D-Galactose (R06010, EC 3.2.1.23). Catalysed by beta-galactosidase: GLB1.
  GM3 <=> GM2. GM2 + H2O <=> GM3 + N-Acetyl-D-galactosamine (R06004, EC 3.2.1.52). Catalysed by hexosaminidase: HEXA, HEXB, 102181993, 108634972.
  GD3 <=> GD2. UDP-N-acetyl-D-galactosamine + GD3 <=> UDP + GD2 (R05946, EC 2.4.1.92). Catalysed by (N-Acetylneuraminyl)-galactosylglucosylceramide N-acetylgalactosaminyltransferase: B4GALNT1.
  GD2 <=> GD1b. UDP-D-galactose + GD2 <=> UDP + GD1b (R05948, EC 2.4.1.62). Catalysed by ganglioside galactosyltransferase: B3GALT4.
  GD1b <=> GT1b. CMP-N-acetylneuraminate + GD1b <=> CMP + GT1b (R05949, EC 2.4.3.2). Catalysed by beta-galactoside alpha-2,3-sialyltransferase (sialyltransferase 4A): ST3GAL1; beta-galactoside alpha-2,3-sialyltransferase (sialyltransferase 4B): ST3GAL2.
  GT1b <=> GQ1b. CMP-N-acetylneuraminate + GT1b <=> CMP + GQ1b (R05950, EC 2.4.99.-). Catalysed by alpha-N-acetyl-neuraminate alpha-2,8-sialyltransferase (sialyltransferase 8E): ST8SIA5.
  GT3 <=> GT2. UDP-N-acetyl-D-galactosamine + GT3 <=> UDP + GT2 (R05952, EC 2.4.1.92). Catalysed by (N-Acetylneuraminyl)-galactosylglucosylceramide N-acetylgalactosaminyltransferase: B4GALNT1.
  GT2 <=> GT1c. UDP-D-galactose + GT2 <=> UDP + GT1c (R05953, EC 2.4.1.62). Catalysed by ganglioside galactosyltransferase: B3GALT4.
  Choline phosphate <=> Choline. Choline phosphate + H2O <=> Choline + Orthophosphate (R06871, EC 3.1.3.75). Catalysed by phosphoethanolamine/phosphocholine phosphatase: PHOSPHO1 (102190731).
  Phosphatidylethanolamine <=> Phosphatidate. Phosphatidylethanolamine + H2O <=> Ethanolamine + Phosphatidate (R02051, EC 3.1.4.4). Catalysed by phospholipase D1/2: PLD1, PLD2; phospholipase D3/4: PLD3, PLD4.
  Phosphatidylethanolamine <=> Phosphatidylserine. Phosphatidylethanolamine + L-Serine <=> Phosphatidylserine + Ethanolamine (R07376, EC 2.7.8.29). Catalysed by phosphatidylserine synthase 2: PTDSS2 (106503774).
  CDP-diacylglycerol <=> Phosphatidylglycerophosphate. CDP-diacylglycerol + sn-Glycerol 3-phosphate <=> CMP + Phosphatidylglycerophosphate (R01801, EC 2.7.8.5). Catalysed by CDP-diacylglycerol---glycerol-3-phosphate 3-phosphatidyltransferase: PGS1 (102187432).
  CDP-diacylglycerol + Phosphatidylglycerol <=> Cardiolipin. Phosphatidylglycerol + CDP-diacylglycerol <=> Cardiolipin + CMP (R02030, EC 2.7.8.41). Catalysed by cardiolipin synthase (CMP-forming): CRLS1 (102175039).
  D-Glucose 6-phosphate <=> D-Glucose. ATP + D-Glucose <=> ADP + D-Glucose 6-phosphate (R00299, EC 2.7.1.1, 2.7.1.2). Catalysed by hexokinase: HK2, HK3, HKDC1, HK1; glucokinase: GCK.
  D-Glucose 6-phosphate <=> D-Glucose. D-Glucose 6-phosphate + H2O <=> D-Glucose + Orthophosphate (R00303, EC 3.1.3.9). Catalysed by glucose-6-phosphatase: G6PC1, G6PC2, G6PC3.
  D-Glucose 6-phosphate <=> D-Fructose 6-phosphate (R00771, EC 5.3.1.9). Catalysed by glucose-6-phosphate isomerase: GPI.
  D-Glucose 6-phosphate <=> 1D-myo-Inositol 3-phosphate (R07324, EC 5.5.1.4). Catalysed by myo-inositol-1-phosphate synthase: ISYNA1 (102191513).
  D-Ornithine <=> 5-Amino-2-oxopentanoic acid. D-Ornithine + H2O + Oxygen <=> 5-Amino-2-oxopentanoic acid + Ammonia + Hydrogen peroxide (R02457, EC 1.4.3.3). Catalysed by D-amino-acid oxidase: DAO.
  Lactosylceramide <=> Glucosylceramide. Lactosylceramide + H2O <=> Glucosylceramide + D-Galactose (R03355, EC 3.2.1.23). Catalysed by beta-galactosidase: GLB1.
  Lactosylceramide <=> GA2. UDP-N-acetyl-D-galactosamine + Lactosylceramide <=> UDP + GA2 (R05938, EC 2.4.1.92). Catalysed by (N-Acetylneuraminyl)-galactosylglucosylceramide N-acetylgalactosaminyltransferase: B4GALNT1.
  GA2 <=> Asialo-GM1. UDP-D-galactose + GA2 <=> UDP + Asialo-GM1 (R05956, EC 2.4.1.62). Catalysed by ganglioside galactosyltransferase: B3GALT4.
  Asialo-GM1 <=> GM1b. CMP-N-acetylneuraminate + Asialo-GM1 <=> CMP + GM1b (R05957, EC 2.4.3.2). Catalysed by beta-galactoside alpha-2,3-sialyltransferase (sialyltransferase 4A): ST3GAL1; beta-galactoside alpha-2,3-sialyltransferase (sialyltransferase 4B): ST3GAL2.
  GM1b <=> GD1c. CMP-N-acetylneuraminate + GM1b <=> CMP + GD1c (R05958). Catalysed by alpha-N-acetyl-neuraminate alpha-2,8-sialyltransferase (sialyltransferase 8E): ST8SIA5.
  Lactosylceramide <=> Lactosylceramide sulfate. 3'-Phosphoadenylyl sulfate + Lactosylceramide <=> Adenosine 3',5'-bisphosphate + Lactosylceramide sulfate (R12960, EC 2.8.2.11). Catalysed by galactosylceramide sulfotransferase: GAL3ST1.
  Lactosylceramide sulfate <=> Gangliotriaosylceramide-II3 sulfate. UDP-N-acetyl-D-galactosamine + Lactosylceramide sulfate <=> UDP + Gangliotriaosylceramide-II3 sulfate (R12962, EC 2.4.1.92). Catalysed by (N-Acetylneuraminyl)-galactosylglucosylceramide N-acetylgalactosaminyltransferase: B4GALNT1.
  Lactosylceramide sulfate <=> Gangliotriaosylceramide-II3 sulfate. Gangliotriaosylceramide-II3 sulfate + H2O <=> Lactosylceramide sulfate + N-Acetyl-D-galactosamine (R12963, EC 3.2.1.52). Catalysed by hexosaminidase: HEXA, HEXB, 102181993, 108634972.
  Lactosylceramide <=> Lactosylceramide sulfate. Lactosylceramide sulfate + H2O <=> Lactosylceramide + Sulfate (R12961, EC 3.1.6.8). Catalysed by arylsulfatase A: ARSA.
  Glutathione <=> Cys-Gly. Glutathione + H2O <=> Cys-Gly + L-Glutamate (R00494, EC 3.4.19.13). Catalysed by gamma-glutamyltranspeptidase / glutathione hydrolase: GGT7 (102175220), GGT6 (102189518); gamma-glutamyltranspeptidase / glutathione hydrolase / leukotriene-C4 hydrolase: GGT5 (102182719), GGT1 (102182996).
  Cys-Gly <=> Glycine + L-Cysteine. Cys-Gly + H2O <=> L-Cysteine + Glycine (R00899, EC 3.4.11.1, 3.4.11.2). Catalysed by aminopeptidase N: ANPEP (102185784); cytosol aminopeptidase: LAP3 (102190033).
  Glutathione <=> (5-L-Glutamyl)-L-amino acid. Glutathione + L-Amino acid <=> Cys-Gly + (5-L-Glutamyl)-L-amino acid (R01262, EC 2.3.2.2). Catalysed by gamma-glutamyltranspeptidase / glutathione hydrolase: GGT7, GGT6; gamma-glutamyltranspeptidase / glutathione hydrolase / leukotriene-C4 hydrolase: GGT5, GGT1.
  (5-L-Glutamyl)-L-amino acid <=> 5-Oxoproline. (5-L-Glutamyl)-L-amino acid <=> 5-Oxoproline + L-Amino acid (R03749, EC 4.3.2.9). Catalysed by gamma-glutamylcyclotransferase: GGCT.
  Glutathione <=> R-S-Glutathione. RX + Glutathione <=> Halide + R-S-Glutathione (R03522, EC 2.5.1.18). Catalysed by glutathione S-transferase: MGST3 (100860758), 100861222, 102173702, 102174170, 102174444, 102174708, 102175171, 102178383, 102179973, MGST2 (102185021), 102185621, GSTM3 (102188913), 102189370, 102189813, 102190016, 102190481, GSTO2 (102190488), 106503993, 108633298, MGST1 (108636034), 108637838; prostaglandin-H2 D-isomerase / glutathione transferase: HPGDS (102191223); glutathione S-transferase kappa 1: GSTK1 (102182665); glutathione S-transferase P: 100861197, 102184041; glutathione transferase: LANCL1 (102178577).
  R-S-Glutathione <=> R-S-Cysteinylglycine. R-S-Glutathione + H2O <=> R-S-Cysteinylglycine + L-Glutamate (R03916, EC 2.3.2.2). Catalysed by gamma-glutamyltranspeptidase / glutathione hydrolase: GGT7, GGT6; gamma-glutamyltranspeptidase / glutathione hydrolase / leukotriene-C4 hydrolase: GGT5, GGT1.
  R-S-Cysteinylglycine <=> S-Substituted L-cysteine. R-S-Cysteinylglycine + H2O <=> S-Substituted L-cysteine + Glycine (R04951, EC 3.4.11.1, 3.4.11.2). Catalysed by aminopeptidase N: ANPEP; cytosol aminopeptidase: LAP3.
  S-Substituted L-cysteine <=> S-Substituted N-acetyl-L-cysteine. Acetyl-CoA + S-Substituted L-cysteine <=> CoA + S-Substituted N-acetyl-L-cysteine (R04950, EC 2.3.1.80). Catalysed by N-acetyltransferase 8: NAT8 (102181787).
  Glutathione disulfide <=> Glutathione. 2 Glutathione + NADP+ <=> Glutathione disulfide + NADPH + H+ (R00115, EC 1.8.1.7). Catalysed by glutathione reductase (NADPH): GSR (102180650).
  Glutathione <=> 5-Oxoproline + Cys-Gly. Glutathione <=> Cys-Gly + 5-Oxoproline (R11861, EC 4.3.2.7). Catalysed by glutathione-specific gamma-glutamylcyclotransferase: CHAC1 (102173008), CHAC2 (102183522).
  Glutathione disulfide <=> Glutathione. Hydrogen peroxide + 2 Glutathione <=> Glutathione disulfide + 2 H2O (R00274, EC 1.11.1.9). Catalysed by glutathione peroxidase: GPX6 (102168676), 102168954, GPX1 (102181442), GPX7 (102184023), GPX2 (102188950), GPX3 (102189207), GPX8 (102190911).
  Glutathione disulfide <=> Glutathione. Insulin + 2 Glutathione <=> Reduced insulin + Glutathione disulfide (R02824, EC 1.8.4.2). Catalysed by protein-disulfide reductase (glutathione): TXNDC12 (102189539).
  Glutathione disulfide <=> Glutathione. Lipid hydroperoxide + 2 Glutathione <=> Lipid + Glutathione disulfide + 2 H2O (R03167, EC 1.11.1.12). Catalysed by phospholipid-hydroperoxide glutathione peroxidase: GPX4 (100860867).
  Glutathione disulfide <=> Glutathione. Protein dithiol + Glutathione disulfide <=> Protein disulfide + 2 Glutathione (R03915, EC 1.8.4.2). Catalysed by protein-disulfide reductase (glutathione): TXNDC12.
  Glutathione disulfide <=> Glutathione. 2 Glutathione + ROOH <=> Glutathione disulfide + H2O + ROH (R12578, EC 1.11.1.27). Catalysed by peroxiredoxin 6: PRDX6.
  Lc4Cer <=> 3'-isoLM1. CMP-N-acetylneuraminate + Lc4Cer <=> CMP + 3'-isoLM1 (R06153, EC 2.4.3.6). Catalysed by N-acetyllactosaminide alpha-2,3-sialyltransferase (sialyltransferase 6): ST3GAL3 (102168794); beta-galactoside alpha-2,3-sialyltransferase (sialyltransferase 4C): ST3GAL4 (102191019).
  3'-isoLM1 <=> Fuc-3'-isoLM1. GDP-L-fucose + 3'-isoLM1 <=> GDP + Fuc-3'-isoLM1 (R06165, EC 2.4.1.65). Catalysed by galactoside 3(4)-fucosyltransferase 3: 102181295.
  Lc4Cer <=> IV2Fuc-Lc4Cer. GDP-L-fucose + Lc4Cer <=> GDP + IV2Fuc-Lc4Cer (R06156, EC 2.4.1.69). Catalysed by galactoside 2-L-fucosyltransferase 1/2: 102178850, 102185028, FUT1 (102185596).
  IV2Fuc-Lc4Cer <=> IV2Fuc,III4Fuc-Lc4Cer. GDP-L-fucose + IV2Fuc-Lc4Cer <=> GDP + IV2Fuc,III4Fuc-Lc4Cer (R06163, EC 2.4.1.65). Catalysed by galactoside 3(4)-fucosyltransferase 3: 102181295.
  IV2Fuc-Lc4Cer <=> Type IB glycolipid. UDP-D-galactose + IV2Fuc-Lc4Cer <=> UDP + Type IB glycolipid (R06168, EC 2.4.1.37). Catalysed by histo-blood group ABO system transferase: ABO (102168916).
  Type IB glycolipid <=> BLeb glycolipid. GDP-L-fucose + Type IB glycolipid <=> GDP + BLeb glycolipid (R06164, EC 2.4.1.65). Catalysed by galactoside 3(4)-fucosyltransferase 3: 102181295.
  Lc4Cer <=> (Gal)3 (Glc)1 (GlcNAc)1 (Cer)1. UDP-D-galactose + Lc4Cer <=> UDP + G00038 (R06169, EC 2.4.1.87). Catalysed by N-acetyllactosaminide 3-alpha-galactosyltransferase: 102168270.
